One subsystem of unknown_taxon_SEED_model (freiburgermsu/CommScores), a genome-scale metabolic model of an organism or community that the file does not name: 5 reactions and 7 genes.
The model file names no subsystems; reactions are grouped by the subsystem or pathway that their identifiers have in BiGG, VMH, KEGG or MetaCyc, so a group may be only a fragment of its pathway.

1. 1D myo Inositol 1 phosphate phosphohydrolase, EC 3.1.3.25
   H2O + Inositol 1-phosphate -> Phosphate + L-Inositol  (cytosol)
   Genes: SF1_S9_assembly.RAST.CDS.2446 or SF1_S9_assembly.RAST.CDS.2446_mRNA

2. ATP:5-dehydro-2-deoxy-D-gluconate 6-phosphotransferase, EC 2.7.1.92
   ATP + 5-Dehydro-2-deoxy-D-gluconate -> ADP + H+ + DKHP  (cytosol)
   Genes: SF1_S9_assembly.RAST.CDS.2790

3. 5 Deoxy glucuranate isomerase, EC 5.3.1.-
   5-Deoxy glucuronic acid <-> DKH  (cytosol)
   Genes: (SF1_S9_assembly.RAST.CDS.2788 or SF1_S9_assembly.RAST.CDS.2788_mRNA) or SF1_S9_assembly.RAST.CDS.2788

4. 1D myo Inositol 4 phosphate phosphohydrolase, EC 3.1.3.25
   H2O + Inositol 4-phosphate -> Phosphate + L-Inositol  (cytosol)
   Genes: SF1_S9_assembly.RAST.CDS.2446 or SF1_S9_assembly.RAST.CDS.2446_mRNA

5. 2,4,6/3,5-Pentahydroxycyclohexanone hydro-lyase, EC 4.2.1.44
   2-Inosose -> H2O + DKDI  (cytosol)
   Genes: SF1_S9_assembly.RAST.CDS.2795 or SF1_S9_assembly.RAST.CDS.2795_mRNA

Subsystem: Inositol phosphate metabolism